A KEGG organism pathway
Organism: Dendronephthya gigantea (soft corals) (Eukaryotes > Animals > other Eumetazoa > Cnidarians)
The steps and any description are KEGG's general ones. This genome's genes are matched to them by orthology.

## Reaction sequence 1
(1) Glycerone phosphate <=> D-Glyceraldehyde 3-phosphate. D-Glyceraldehyde 3-phosphate <=> Glycerone phosphate (R01015, EC 5.3.1.1). Catalysed by triosephosphate isomerase (TIM): 114516038.
(2) D-Glyceraldehyde 3-phosphate <=> 3-Phospho-D-glyceroyl phosphate. D-Glyceraldehyde 3-phosphate + Orthophosphate + NAD+ <=> 3-Phospho-D-glyceroyl phosphate + NADH + H+ (R01061, EC 1.2.1.12). Catalysed by glyceraldehyde 3-phosphate dehydrogenase (phosphorylating): 114518298.
(3) 3-Phospho-D-glyceroyl phosphate <=> 3-Phospho-D-glycerate. ATP + 3-Phospho-D-glycerate <=> ADP + 3-Phospho-D-glyceroyl phosphate (R01512, EC 2.7.2.3). Catalysed by phosphoglycerate kinase: 114521433.
(4) 3-Phospho-D-glycerate <=> 2-Phospho-D-glycerate. 2-Phospho-D-glycerate <=> 3-Phospho-D-glycerate (R01518, EC 5.4.2.12). Catalysed by 2,3-bisphosphoglycerate-independent phosphoglycerate mutase: 114516156.
(5) 2-Phospho-D-glycerate <=> Phosphoenolpyruvate. 2-Phospho-D-glycerate <=> Phosphoenolpyruvate + H2O (R00658, EC 4.2.1.11). Catalysed by enolase 1/2/3: 114518279; enolase 4: 114515912, 114544624.
(6) Phosphoenolpyruvate => Pyruvate. ATP + Pyruvate <=> ADP + Phosphoenolpyruvate (R00200, EC 2.7.1.40). Catalysed by pyruvate kinase: 114525246.

## Reaction sequence 2
(1) D-Fructose 6-phosphate + D-Glyceraldehyde 3-phosphate <=> D-Erythrose 4-phosphate + D-Xylulose 5-phosphate (R01067, EC 2.2.1.1). Catalysed by transketolase: 114530629.
(2) D-Erythrose 4-phosphate + D-Fructose 6-phosphate <=> Sedoheptulose 7-phosphate + D-Glyceraldehyde 3-phosphate. Sedoheptulose 7-phosphate + D-Glyceraldehyde 3-phosphate <=> D-Erythrose 4-phosphate + D-Fructose 6-phosphate (R08575, EC 2.2.1.2). Catalysed by transaldolase: 114530914.
(3) Sedoheptulose 7-phosphate + D-Glyceraldehyde 3-phosphate <=> D-Ribose 5-phosphate + D-Xylulose 5-phosphate (R01641, EC 2.2.1.1). Catalysed by transketolase: 114530629.
(4) D-Xylulose 5-phosphate <=> D-Ribulose 5-phosphate. D-Ribulose 5-phosphate <=> D-Xylulose 5-phosphate (R01529, EC 5.1.3.1). Catalysed by ribulose-phosphate 3-epimerase: 114518271.
(5) D-Ribulose 5-phosphate <=> D-Ribose 5-phosphate. D-Ribose 5-phosphate <=> D-Ribulose 5-phosphate (R01056, EC 5.3.1.6). Catalysed by ribose 5-phosphate isomerase A: 114516243.

## Reaction sequence 3
(1) Oxaloacetate + Acetyl-CoA => Citrate. Citrate + CoA <=> Acetyl-CoA + H2O + Oxaloacetate (R00351, EC 2.3.3.1). Catalysed by citrate synthase: 114522120.
(2) Citrate => Isocitrate. Citrate <=> cis-Aconitate + H2O (R01325, EC 4.2.1.3). Catalysed by aconitate hydratase: 114519537, 114522825. Then: Isocitrate <=> cis-Aconitate + H2O (R01900, EC 4.2.1.3). Catalysed by aconitate hydratase: 114519537, 114522825. Alternatively: Citrate <=> Isocitrate (R01324, EC 4.2.1.3). Catalysed by aconitate hydratase: 114519537, 114522825.
(3) Isocitrate => 2-Oxoglutarate. Isocitrate + NADP+ <=> Oxalosuccinate + NADPH + H+ (R01899, EC 1.1.1.42). Catalysed by isocitrate dehydrogenase: 114518186, 114522630. Then: Oxalosuccinate <=> 2-Oxoglutarate + CO2 (R00268, EC 1.1.1.42). Catalysed by isocitrate dehydrogenase: 114518186, 114522630. Alternatively: Isocitrate + NADP+ <=> 2-Oxoglutarate + CO2 + NADPH + H+ (R00267, EC 1.1.1.42). Catalysed by isocitrate dehydrogenase: 114518186, 114522630. Alternatively: Isocitrate + NAD+ <=> 2-Oxoglutarate + CO2 + NADH + H+ (R00709, EC 1.1.1.41). Catalysed by isocitrate dehydrogenase (NAD+): 114516107, 114522475, 114528098, 114540552.

## Reaction sequence 4
(1) 3-Phospho-D-glycerate <=> 3-Phosphonooxypyruvate. 3-Phospho-D-glycerate + NAD+ <=> 3-Phosphonooxypyruvate + NADH + H+ (R01513, EC 1.1.1.95). Catalysed by D-3-phosphoglycerate dehydrogenase / 2-oxoglutarate reductase: 114515985.
(2) 3-Phosphonooxypyruvate <=> O-Phospho-L-serine. O-Phospho-L-serine + 2-Oxoglutarate <=> 3-Phosphonooxypyruvate + L-Glutamate (R04173, EC 2.6.1.52). Catalysed by phosphoserine aminotransferase: 114522875.
(3) O-Phospho-L-serine => L-Serine. O-Phospho-L-serine + H2O <=> L-Serine + Orthophosphate (R00582, EC 3.1.3.3). Catalysed by phosphoserine phosphatase: 114523693.

## Reaction sequence 5
(1) L-Glutamate => L-Glutamyl 5-phosphate. ATP + L-Glutamate <=> ADP + L-Glutamyl 5-phosphate (R00239, EC 2.7.2.11). Catalysed by delta-1-pyrroline-5-carboxylate synthetase: 114525860, 114540224.
(2) L-Glutamyl 5-phosphate => L-Glutamate 5-semialdehyde. L-Glutamate 5-semialdehyde + Orthophosphate + NADP+ <=> L-Glutamyl 5-phosphate + NADPH + H+ (R03313, EC 1.2.1.41). Catalysed by delta-1-pyrroline-5-carboxylate synthetase: 114525860, 114540224.
(3) L-Glutamate 5-semialdehyde => (S)-1-Pyrroline-5-carboxylate. L-Glutamate 5-semialdehyde <=> (S)-1-Pyrroline-5-carboxylate + H2O (R03314). Non-enzymatic.
(4) (S)-1-Pyrroline-5-carboxylate => L-Proline. L-Proline + NADP+ <=> (S)-1-Pyrroline-5-carboxylate + NADPH + H+ (R01251, EC 1.5.1.2). Catalysed by pyrroline-5-carboxylate reductase: 114521463, 114524595.

## Reaction sequence 6
(1) Carbamoyl phosphate + L-Ornithine => L-Citrulline. Carbamoyl phosphate + L-Ornithine <=> Orthophosphate + L-Citrulline (R01398, EC 2.1.3.3). Catalysed by ornithine carbamoyltransferase: 114538174.
(2) L-Citrulline + L-Aspartate => N-(L-Arginino)succinate. ATP + L-Citrulline + L-Aspartate <=> AMP + Diphosphate + N-(L-Arginino)succinate (R01954, EC 6.3.4.5). Catalysed by argininosuccinate synthase: 114530259.
(3) N-(L-Arginino)succinate => L-Arginine + Fumarate. N-(L-Arginino)succinate <=> Fumarate + L-Arginine (R01086, EC 4.3.2.1). Catalysed by argininosuccinate lyase: 114536137.

## Reaction sequence 7
(1) L-Serine + L-Homocysteine => L-Cystathionine. L-Serine + L-Homocysteine <=> L-Cystathionine + H2O (R01290, EC 4.2.1.22). Catalysed by cystathionine beta-synthase: 114528080.
(2) L-Cystathionine => L-Cysteine. L-Cystathionine + H2O <=> L-Cysteine + Ammonia + 2-Oxobutanoate (R01001, EC 4.4.1.1). Catalysed by cystathionine gamma-lyase: 114527107.

## Further reactions
- 3-Methyl-2-oxobutanoic acid <=> L-Valine. L-Valine + 2-Oxoglutarate <=> 3-Methyl-2-oxobutanoic acid + L-Glutamate (R01214, EC 2.6.1.42). Catalysed by branched-chain amino acid aminotransferase: 114531496.
- (S)-3-Methyl-2-oxopentanoic acid <=> L-Isoleucine. L-Isoleucine + 2-Oxoglutarate <=> (S)-3-Methyl-2-oxopentanoic acid + L-Glutamate (R02199, EC 2.6.1.42). Catalysed by branched-chain amino acid aminotransferase: 114531496.
- L-Homocysteine => L-Methionine. 5-Methyltetrahydrofolate + L-Homocysteine <=> Tetrahydrofolate + L-Methionine (R00946, EC 2.1.1.13). Catalysed by 5-methyltetrahydrofolate--homocysteine methyltransferase: 114519902.
- L-Glutamate => N-Acetyl-L-glutamate. Acetyl-CoA + L-Glutamate <=> CoA + N-Acetyl-L-glutamate (R00259, EC 2.3.1.1). Catalysed by N-acetylglutamate synthase: 114517641, 114517682.
- L-Threonine => 2-Oxobutanoate. L-Threonine <=> 2-Oxobutanoate + Ammonia (R00996, EC 4.3.1.19). Catalysed by threonine dehydratase: 114527795, 114539438; L-serine/L-threonine ammonia-lyase: 114520351.
- L-Methionine => S-Adenosyl-L-methionine. Orthophosphate + Diphosphate + S-Adenosyl-L-methionine <=> ATP + L-Methionine + H2O (R00177, EC 2.5.1.6). Catalysed by S-adenosylmethionine synthetase: 114522994.
- Ammonia => Carbamoyl phosphate. 2 ATP + Ammonia + CO2 + H2O <=> 2 ADP + Orthophosphate + Carbamoyl phosphate (R00149, EC 6.3.4.16). Catalysed by carbamoyl-phosphate synthase (ammonia): 114517513.
- D-Fructose 6-phosphate <=> D-Fructose 1,6-bisphosphate. ATP + D-Fructose 6-phosphate <=> ADP + D-Fructose 1,6-bisphosphate (R00756, EC 2.7.1.11). Catalysed by 6-phosphofructokinase 1: 114528522.
- D-Fructose 1,6-bisphosphate <=> D-Glyceraldehyde 3-phosphate. D-Fructose 1,6-bisphosphate <=> Glycerone phosphate + D-Glyceraldehyde 3-phosphate (R01068, EC 4.1.2.13). Catalysed by fructose-bisphosphate aldolase, class I: 114523555.
- Phenylpyruvate => L-Phenylalanine. L-Phenylalanine + 2-Oxoglutarate <=> Phenylpyruvate + L-Glutamate (R00694, EC 2.6.1.1). Catalysed by aspartate aminotransferase, cytoplasmic: 114515897, 114516085, 114516086; aspartate aminotransferase, mitochondrial: 114517024, 114542603.
- 3-(4-Hydroxyphenyl)pyruvate => L-Tyrosine. L-Tyrosine + 2-Oxoglutarate <=> 3-(4-Hydroxyphenyl)pyruvate + L-Glutamate (R00734, EC 2.6.1.1). Catalysed by aspartate aminotransferase, cytoplasmic: 114515897, 114516085, 114516086; aspartate aminotransferase, mitochondrial: 114517024, 114542603.
- O-Acetyl-L-serine + Hydrogen sulfide => L-Cysteine. O-Acetyl-L-serine + Hydrogen sulfide <=> L-Cysteine + Acetate (R00897, EC 2.5.1.47). Catalysed by cysteine synthase: 114525835.
- D-Ribose 5-phosphate => 5-Phospho-alpha-D-ribose 1-diphosphate. ATP + D-Ribose 5-phosphate <=> AMP + 5-Phospho-alpha-D-ribose 1-diphosphate (R01049, EC 2.7.6.1). Catalysed by ribose-phosphate pyrophosphokinase: 114524448.
- Pyruvate => Oxaloacetate. ATP + Pyruvate + HCO3- <=> ADP + Orthophosphate + Oxaloacetate (R00344, EC 6.4.1.1). Catalysed by pyruvate carboxylase: 114520322.
- L-Aspartate <=> Oxaloacetate. L-Aspartate + 2-Oxoglutarate <=> Oxaloacetate + L-Glutamate (R00355, EC 2.6.1.1). Catalysed by aspartate aminotransferase, cytoplasmic: 114515897, 114516085, 114516086; aspartate aminotransferase, mitochondrial: 114517024, 114542603.
- L-Aspartate => L-Asparagine. ATP + L-Aspartate + L-Glutamine + H2O <=> AMP + Diphosphate + L-Asparagine + L-Glutamate (R00578, EC 6.3.5.4). Catalysed by asparagine synthase (glutamine-hydrolysing): 114518087.
- L-Glutamate => L-Glutamine. ATP + L-Glutamate + Ammonia <=> ADP + Orthophosphate + L-Glutamine (R00253, EC 6.3.1.2). Catalysed by glutamine synthetase: 114526365, 114535924.
- Glycine <=> L-Serine. 5,10-Methylenetetrahydrofolate + Glycine + H2O <=> Tetrahydrofolate + L-Serine (R00945, EC 2.1.2.1). Catalysed by glycine hydroxymethyltransferase: 114519981, 114539432, 114539433.
- L-Serine => Pyruvate. L-Serine <=> Pyruvate + Ammonia (R00220, EC 4.3.1.17, 4.3.1.19). Catalysed by threonine dehydratase: 114527795, 114539438; L-serine/L-threonine ammonia-lyase: 114520351.
- 2-Oxoglutarate <=> L-Glutamate. L-Alanine + 2-Oxoglutarate <=> Pyruvate + L-Glutamate (R00258, EC 2.6.1.2). Catalysed by alanine transaminase: 114532750.
- (S)-1-Pyrroline-5-carboxylate => L-Proline. L-Proline + NAD+ <=> (S)-1-Pyrroline-5-carboxylate + NADH + H+ (R01248, EC 1.5.1.2). Catalysed by pyrroline-5-carboxylate reductase: 114521463, 114524595.
- O-Phospho-L-serine => L-Cysteine. O-Phospho-L-serine + Hydrogen sulfide <=> L-Cysteine + Orthophosphate (R07274, EC 2.5.1.47). Catalysed by cysteine synthase: 114525835.
- L-Phenylalanine => L-Tyrosine. Tetrahydrobiopterin + L-Phenylalanine + Oxygen <=> Dihydrobiopterin + L-Tyrosine + H2O (R01795, EC 1.14.16.1). Catalysed by phenylalanine-4-hydroxylase: 114520920.
- L-Leucine <=> 4-Methyl-2-oxopentanoate. L-Leucine + 2-Oxoglutarate <=> 4-Methyl-2-oxopentanoate + L-Glutamate (R01090, EC 2.6.1.42). Catalysed by branched-chain amino acid aminotransferase: 114531496.

## Other genes on the map
- 114538313: glutamate synthase (NADH) [K00264; EC 1.4.1.14]

The pathway described above: Biosynthesis of amino acids - Dendronephthya gigantea (soft corals)
KEGG pathway dgt01230
Class: Pathway map

## Modules complete in this genome
- Serine biosynthesis, glycerate-3P => serine (M00020)
- Cysteine biosynthesis, homocysteine + serine => cysteine (M00338)
- Citrate cycle, first carbon oxidation, oxaloacetate => 2-oxoglutarate (M00010)
- Glycolysis, core module involving three-carbon compounds (M00002)
- PRPP biosynthesis, ribose-5P => PRPP (M00005)
- Pentose phosphate pathway, non-oxidative phase, fructose-6P => ribose-5P (M00007)
- Proline biosynthesis, glutamate => proline (M00015)
- Arginine biosynthesis, ornithine => arginine (M00844)
